De Novo Triacylglycerol Biosynthesis TG(18:3(9Z,12Z,15Z)/22:6(4Z,7Z,10Z,13Z,16Z,19Z)/24:1(15Z)) (SMP0091281, PW092301)

Organism: Rattus norvegicus
Category: Metabolite Pathway / Metabolic

Summary:
A triglyceride (TG, triacylglycerol, TAG, or triacylglyceride) is an ester derived from glycerol and three fatty acids. Triglycerides are the main constituents of body fat in humans and other animals, as well as vegetable fat. They are also present in the blood to enable the bidirectional transference of adipose fat and blood glucose from the liver, and are a major component of human skin oils (Wikipedia). De novo biosynthesis of triglycerides is also known as the phosphatidic acid pathway, and it is mainly associated with the liver and adipose tissue. All membrane-localized enzymes are coloured dark green in the image. First, dihydroxyacetone phosphate (or glycerone phosphate) from glycolysis is used by the cytosolic enzyme glycerol-3-phosphate dehydrogenase [NAD(+)] to synthesize sn-glycerol 3-phosphate. Second, the mitochondrial outer membrane enzyme glycerol-3-phosphate acyltransferase esterifies an acyl-group to the sn-1 position of sn-glycerol 3-phosphate to form 1-acyl-sn-glycerol 3-phosphate (lysophosphatidic acid or LPA). The next three steps are localized to the endoplasmic reticulum membrane. The enzyme 1-acyl-sn-glycerol-3-phosphate acyltransferase converts LPA into phosphatidic acid (1,2-diacyl-sn-glycerol 3-phosphate) by esterifying an acyl-group to the sn-2 position of the glycerol backbone. Next, magnesium-dependent phosphatidate phosphatase catalyzes the conversion of phosphatidic acid into diacylglycerol. Last, the enzyme diacylglycerol O-acyltransferase synthesizes triacylglycerol from diacylglycerol and a fatty acyl-CoA.

Proteins:
Glycerol-3-phosphate dehydrogenase [NAD(+)] (Gpd1l, D3ZAP9); Glycerol-3-phosphate acyltransferase 2, mitochondrial (Gpat2, D3ZI76); 1-acylglycerol-3-phosphate O-acyltransferase 1; Lipin 2; Diacylglycerol O-acyltransferase 1 (Dgat1, Q9ERM3)

Metabolites:
Coenzyme A; DG(18:3(9Z,12Z,15Z)/22:6(4Z,7Z,10Z,13Z,16Z,19Z)/0:0); Dihydroxyacetone phosphate; Docosahexaenoyl-CoA; Glycerol 3-phosphate; Hydrogen Ion; LPA(18:3(9Z,12Z,15Z)/0:0); NAD; NADH; Nervonoyl-CoA; PA(18:3(9Z,12Z,15Z)/22:6(4Z,7Z,10Z,13Z,16Z,19Z)); Phosphate; TG(18:3(9Z,12Z,15Z)/22:6(4Z,7Z,10Z,13Z,16Z,19Z)/24:1(15Z)); Water; alpha-Linolenoyl-CoA

Reactions and transport:
1. NADH + Dihydroxyacetone phosphate + Hydrogen Ion => NAD + Glycerol 3-phosphate; enzyme: Glycerol-3-phosphate dehydrogenase [NAD(+)], cytoplasmic (Gpd1l)
2. alpha-Linolenoyl-CoA + Glycerol 3-phosphate => Coenzyme A + LPA(18:3(9Z,12Z,15Z)/0:0); enzyme: Glycerol-3-phosphate acyltransferase 2, mitochondrial (Gpat2)
3. Transport: LPA(18:3(9Z,12Z,15Z)/0:0) [Mitochondrial Outer Membrane] => LPA(18:3(9Z,12Z,15Z)/0:0) [Endoplasmic Reticulum Membrane]
4. Docosahexaenoyl-CoA + LPA(18:3(9Z,12Z,15Z)/0:0) => Coenzyme A + PA(18:3(9Z,12Z,15Z)/22:6(4Z,7Z,10Z,13Z,16Z,19Z)); enzyme: 1-acylglycerol-3-phosphate O-acyltransferase 1
5. PA(18:3(9Z,12Z,15Z)/22:6(4Z,7Z,10Z,13Z,16Z,19Z)) + Water => DG(18:3(9Z,12Z,15Z)/22:6(4Z,7Z,10Z,13Z,16Z,19Z)/0:0) + Phosphate; enzyme: Lipin 2
6. Nervonoyl-CoA + DG(18:3(9Z,12Z,15Z)/22:6(4Z,7Z,10Z,13Z,16Z,19Z)/0:0) => Coenzyme A + TG(18:3(9Z,12Z,15Z)/22:6(4Z,7Z,10Z,13Z,16Z,19Z)/24:1(15Z)); enzyme: Diacylglycerol O-acyltransferase (Dgat1)

Linked pathways:
Glycolysis via Dihydroxyacetone phosphate

References:
PMID 15057822, PMID 22673903